Lysine degradation in an organism or community that the file does not name
Subsystem of Prokaryote_Universal (emmamglass/reconstructor), a genome-scale metabolic model of an organism or community that the file does not name. It holds 70 reactions.
The model file names no subsystems; reactions are grouped by the subsystem or pathway that their identifiers have in BiGG, VMH, KEGG or MetaCyc, so a group may be only a fragment of its pathway.

1. N2-(D-1-Carboxylethyl)-L-Lysine:Nadp+ Oxidoreductase (L-Lysine-Forming) (rxn00314_c), EC 1.5.1.16
   H2O + NADP + Lysopine <-> NADPH + Pyruvate + L-Lysine + H+  (cytosol)

2. L-Lysine:Oxygen 2-Oxidoreductase (Deaminating) (rxn00310_c), EC 1.4.3.14
   H2O + O2 + L-Lysine -> NH3 + H2O2 + 2-Oxo-6-aminocaproate  (cytosol)

3. 6-Acetamido-2-oxohexanoate amidohydrolase (rxn02915_c), EC 3.5.1.17
   H2O + 2-Oxo-6-acetamidocaproate <-> Acetate + 2-Oxo-6-aminocaproate  (cytosol)

4. N6-Acetyl-L-Lysine Amidohydrolase (rxn00318_c), EC 3.5.1.17
   H2O + N6-Acetyl-L-lysine <-> Acetate + L-Lysine  (cytosol)

5. 5-Acetamidopentanoate amidohydrolase (rxn01632_c), EC 3.5.1.-, 3.5.1.63
   H2O + 5-Acetamidopentanoate <-> Acetate + 5-Aminopentanoate  (cytosol)

6. 5-Aminopentanoate:2-oxoglutarate aminotransferase (rxn01631_c), EC 2.6.1.48
   2-Oxoglutarate + 5-Aminopentanoate <-> L-Glutamate + 5-Oxopentanoate  (cytosol)

7. N6-(L-1,3-Dicarboxypropyl)-L-lysine:NAD+ oxidoreductase (rxn01662_c), EC 1.5.1.9
   H2O + NAD + Saccharopine <-> NADH + L-Glutamate + H+ + 2-Aminoadipate 6-semialdehyde  (cytosol)

8. N6-Acetyl-L-lysine:2-oxoglutarate aminotransferase (rxn02830_c), EC 2.6.1.-, 2.6.1.65
   2-Oxoglutarate + N6-Acetyl-L-lysine <-> L-Glutamate + 2-Oxo-6-acetamidocaproate  (cytosol)

9. Saccharopine Dehydrogenase (Nad+, L-Glutamate-Forming) (rxn17247_c), EC 1.5.1.9
   H2O + NAD + Saccharopine <-> NADH + L-Glutamate + H+ + Allysine  (cytosol)

10. L-2-Aminoadipate-6-Semialdehyde:Nad+ 6-Oxidoreductase (rxn39376_c)
   H2O + NAD + Allysine <-> NADH + 2 H+ + L-2-Aminoadipate  (cytosol)

11. L-2-Aminoadipate-6-semialdehyde:NAD+ 6-oxidoreductase (rxn02226_c), EC 1.2.1.31
   H2O + NAD + 2-Aminoadipate 6-semialdehyde <-> NADH + 2 H+ + L-2-Aminoadipate  (cytosol)

12. L-2-Aminoadipate-6-semialdehyde:NADP+ 6-oxidoreductase (rxn02227_c), EC 1.2.1.31
   H2O + NADP + 2-Aminoadipate 6-semialdehyde <-> NADPH + 2 H+ + L-2-Aminoadipate  (cytosol)

13. L-2-Aminoadipate-6-Semialdehyde:Nadp+ 6-Oxidoreductase (rxn39377_c)
   H2O + NADP + Allysine <-> NADPH + 2 H+ + L-2-Aminoadipate  (cytosol)

14. rxn02893 (rxn02893_c), EC 1.1.1.-, 1.2.4.-
   H2O + NAD + 2-Oxo-6-acetamidocaproate -> NADH + CO2 + H+ + 5-Acetamidopentanoate  (cytosol)

15. glutarate-semialdehyde:NAD+ oxidoreductase (rxn01729_c), EC 1.2.1.20
   H2O + NAD + 5-Oxopentanoate <-> NADH + 2 H+ + Glutarate  (cytosol)

16. L-lysine,NADPH:oxygen oxidoreductase (6-hydroxylating) (rxn00311_c), EC 1.14.13.59
   NADPH + O2 + L-Lysine -> H2O + NADP + N6-Hydroxy-L-lysine  (cytosol)

17. Acetyl-CoA:N6-hydroxy-L-lysine 6-acetyltransferase (rxn02266_c), EC 2.3.1.102
   Acetyl-CoA + N6-Hydroxy-L-lysine -> CoA + N6-Acetyl-N6-hydroxylysine  (cytosol)

18. citrate:N6-acetyl-N6-hydroxy-L-lysine ligase (AMP-forming) (rxn39999_c), EC 6.3.2.38
   ATP + Citrate + N6-Acetyl-N6-hydroxylysine -> PPi + AMP + 2 H+ + 2-[2-({(1S)-5-[acetyl(hydroxy)amino]-1-carboxylatopentyl}amino)-2-oxoethyl]-2-hydroxysuccinate  (cytosol)

19. N2-citryl-N6-acetyl-N6-hydroxy-L-lysine:N6-acetyl-N6-hydroxy-L-lysine ligase (AMP-forming) (rxn40000_c), EC 6.3.2.39
   ATP + N6-Acetyl-N6-hydroxylysine + 2-[2-({(1S)-5-[acetyl(hydroxy)amino]-1-carboxylatopentyl}amino)-2-oxoethyl]-2-hydroxysuccinate -> PPi + AMP + 2 H+ + Aerobactin  (cytosol)

20. L-Lysine:oxygen 2-oxidoreductase (decarboxylating) (rxn00312_c), EC 1.13.12.2
   O2 + L-Lysine -> H2O + CO2 + 5-Aminopentanamide  (cytosol)

21. 5-Aminopentanamide amidohydrolase (rxn01630_c), EC 3.5.1.30
   H2O + 5-Aminopentanamide -> NH3 + 5-Aminopentanoate  (cytosol)

22. Acetyl-Coa:L-Lysine N6-Acetyltransferase (rxn00316_c), EC 2.3.1.-
   Acetyl-CoA + L-Lysine -> CoA + H+ + N6-Acetyl-L-lysine  (cytosol)

23. Lysine Racemase (rxn00320_c), EC 5.1.1.5, 5.1.1.9
   L-Lysine <-> D-Lysine  (cytosol)

24. D-2,6-Diaminohexanoic acid 5,6-aminomutase (rxn02045_c), EC 5.4.3.4
   D-Lysine <-> 2,5-Diaminohexanoate  (cytosol)

25. 2,5-Diaminohexanoate:NAD+ oxidoreductase (deaminating) (rxn03204_c), EC 1.4.1.12
   H2O + NAD + 2,5-Diaminohexanoate <-> NADH + NH3 + H+ + 2-Amino-5-oxohexanoate  (cytosol)

26. 2,5-Diaminohexanoate:NADP+ oxidoreductase (deaminating) (rxn03205_c), EC 1.4.1.12
   H2O + NADP + 2,5-Diaminohexanoate <-> NADPH + NH3 + H+ + 2-Amino-5-oxohexanoate  (cytosol)

27. D-Lysine:2-oxocarboxylate aminotransferase (rxn11968_c), EC 2.6.1.21
   D-Lysine + 2-Oxo acid <-> 2-Oxo-6-aminocaproate + D-Amino acid  (cytosol)

28. 6-Amino-2-oxohexanoate cyclation (rxn02916_c)
   2-Oxo-6-aminocaproate -> H2O + delta1-Piperideine-2-carboxylate  (cytosol)

29. L-Pipecolate:NAD+ 2-oxidoreductase (rxn01578_c), EC 1.5.1.1, 1.5.1.21
   NAD + L-Pipecolate <-> NADH + H+ + delta1-Piperideine-2-carboxylate  (cytosol)

30. L-Pipecolate:NADP+ 2-oxidoreductase (rxn01579_c), EC 1.5.1.1, 1.5.1.21
   NADP + L-Pipecolate <-> NADPH + H+ + delta1-Piperideine-2-carboxylate  (cytosol)

31. L-Lysine 2,3-aminomutase (rxn00321_c), EC 5.4.3.2
   L-Lysine <-> L-beta-Lysine  (cytosol)

32. (3S)-3,6-Diaminohexanoate 5,6-aminomutase (rxn02344_c), EC 5.4.3.3
   L-beta-Lysine <-> (3S,5S)-3,5-Diaminocaproate  (cytosol)

33. L-erythro-3,5-diaminohexanoate:NAD+ oxidoreductase (deaminating) (rxn02403_c), EC 1.4.1.11
   H2O + NAD + (3S,5S)-3,5-Diaminocaproate <-> NADH + NH3 + H+ + (S)-5-Amino-3-oxohexanoate  (cytosol)

34. rxn40325_c
   Acetyl-CoA + (S)-5-Amino-3-oxohexanoate <-> Acetoacetate + L-3-Aminobutyryl-CoA  (cytosol)

35. Butanoyl-CoA:acetoacetate CoA-transferase (rxn00994_c), EC 2.8.3.9
   Butyryl-CoA + Acetoacetate <-> Butyrate + Acetoacetyl-CoA  (cytosol)

36. L-3-Aminobutyryl-CoA ammonia-lyase (rxn02170_c), EC 4.3.1.14
   L-3-Aminobutyryl-CoA -> NH3 + Crotonyl-CoA  (cytosol)

37. Butanoyl-CoA:(acceptor) 2,3-oxidoreductase (rxn00868_c), EC 1.3.1.44, 1.3.8.1
   NAD + Butyryl-CoA <-> NADH + H+ + Crotonyl-CoA  (cytosol)

38. Butanoyl-Coa:Nadp+ 2,3-Oxidoreductase (rxn16586_c), EC 1.3.1.38, 1.3.1.86
   NADP + Butyryl-CoA <-> NADPH + H+ + Crotonyl-CoA  (cytosol)

39. Crotonyl-Coa Reductase (Nad+) (rxn23000_c), EC 1.3.1.44, 1.3.8.1
   NAD + Butyryl-CoA <-> NADH + H+ + Crotonyl-CoA  (cytosol)

40. 3-hydroxyacyl CoA reductase (rxn38807_c), EC 1.3.1.38, 1.3.1.86
   NADP + Butyryl-CoA <-> NADPH + H+ + Crotonyl-CoA  (cytosol)

41. 3-hydroxyacyl CoA reductase (rxn38810_c), EC 1.3.1.38, 1.3.1.86
   NADP + Butyryl-CoA <-> NADPH + H+ + Crotonyl-CoA  (cytosol)

42. L-Lysine Carboxy-Lyase (Cadaverine-Forming) (rxn00322_c), EC 4.1.1.18
   L-Lysine + H+ -> CO2 + Cadaverine  (cytosol)

43. N6-(L-1,3-Dicarboxypropyl)-L-Lysine:Nadp+ Oxidoreductase (L-Lysine-Forming) (rxn00511_c), EC 1.5.1.8
   H2O + NADP + Saccharopine <-> NADPH + 2-Oxoglutarate + L-Lysine + H+  (cytosol)

44. 4-Trimethylammoniobutanoate,2-Oxoglutarate:Oxygen Oxidoreductase (3-Hydroxylating) (rxn01727_c), EC 1.14.11.1
   O2 + 2-Oxoglutarate + gamma-butyrobetaine -> CO2 + Succinate + Carnitine  (cytosol)

45. Protein Lysine,2-Oxoglutarate:Oxygen Oxidoreductase (5-Hydroxylating) (rxn06370_c), EC 1.14.11.4
   O2 + 2-Oxoglutarate + Protein lysine <-> CO2 + Succinate + 5-Hydroxylysine  (cytosol)

46. UDPgalactose:procollagen-5-hydroxy-L-lysine D-galactosyltransferase (rxn02423_c), EC 2.4.1.50
   UDP-galactose + 5-Hydroxylysine <-> UDP + Procollagen 5-(D-galactosyl)-L-lysine  (cytosol)

47. N6,N6,N6-Trimethyl-L-Lysine,2-Oxoglutarate:Oxygen Oxidoreductase (3-Hydroxylating) (rxn02469_c), EC 1.14.11.8
   O2 + 2-Oxoglutarate + N6,N6,N6-Trimethyl-L-lysine -> CO2 + Succinate + 3-Hydroxy-N6,N6,N6-trimethyl-L-lysine  (cytosol)

48. 5,10-Methylenetetrahydrofolate:glycine hydroxymethyltransferase (rxn02351_c), EC 4.1.2.-
   Glycine + 4-Trimethylammoniobutanal <-> 3-Hydroxy-N6,N6,N6-trimethyl-L-lysine  (cytosol)

49. 4-Trimethylammoniobutanoate,2-Oxoglutarate:Oxygen Oxidoreductase (3-Hydroxylating) (rxn15329_c), EC 1.14.11.1
   O2 + 2-Oxoglutarate + gamma-butyrobetaine -> CO2 + Succinate + Carnitine  (cytosol)

50. 4-Trimethylammoniobutanoate,2-oxoglutarate:oxygen oxidoreductase (3-hydroxylating) (rxn15330_c), EC 1.14.11.1
   O2 + 2-Oxoglutarate + gamma-butyrobetaine -> CO2 + Succinate + D-Carnitine  (cytosol)

51. Lysine-2-Oxoglutarate Reductase (rxn17246_c), EC 1.5.1.8
   H2O + NADP + Saccharopine <-> NADPH + 2-Oxoglutarate + L-Lysine + H+  (cytosol)

52. Tml-Alpha-Ketoglutarate Dioxygenase (rxn27385_c), EC 1.14.11.8
   O2 + 2-Oxoglutarate + N6,N6,N6-Trimethyl-L-lysine -> CO2 + Succinate + 3-Hydroxy-N6,N6,N6-trimethyl-L-lysine  (cytosol)

53. 1.5.1.8-Rxn.E (rxn37893_c)
   H2O + NADP + Saccharopine <-> NADPH + 2-Oxoglutarate + L-Lysine + H+  (cytosol)

54. 4-Trimethylammoniobutanoate,2-Oxoglutarate:Oxygen Oxidoreductase (3-Hydroxylating) (rxn39339_c)
   O2 + 2-Oxoglutarate + gamma-butyrobetaine -> CO2 + Succinate + 3-Hydroxy-4-trimethylammoniobutanoate  (cytosol)

55. Acetyl-phosphate:L-lysine N6-acetyltransferase (rxn01186_c), EC 2.3.1.32
   L-Lysine + Acetylphosphate -> Phosphate + H+ + N6-Acetyl-L-lysine  (cytosol)

56. L-lysine 6-monooxygenase (NADPH) (rxn17089_c), EC 1.14.13.59
   NADPH + O2 + L-Lysine -> H2O + NADP + N6-Hydroxy-L-lysine  (cytosol)

57. Lysine Decarboxylase (rxn20057_c), EC 4.1.1.18
   L-Lysine + H+ -> CO2 + Cadaverine  (cytosol)

58. L-Pipecolate:oxygen 1,6-oxidoreductase (rxn01580_c), EC 1.5.3.7
   O2 + L-Pipecolate -> H2O2 + H+ + delta1-Piperideine-6-L-carboxylate  (cytosol)

59. L-Pipecolate:(acceptor) 1,6-oxidoreductase (rxn01581_c), EC 1.5.99.3
   FAD + L-Pipecolate <-> H+ + delta1-Piperideine-6-L-carboxylate + FADH2  (cytosol)

60. 4-Trimethylammoniobutanal:NAD+ 1-oxidoreductase (rxn02350_c), EC 1.2.1.3, 1.2.1.47
   H2O + NAD + 4-Trimethylammoniobutanal <-> NADH + 2 H+ + gamma-butyrobetaine  (cytosol)

61. rxn06515 (rxn06515_c), EC 2.1.1.43, 2.1.1.59, 2.1.1.60
   S-Adenosyl-L-methionine + Protein lysine <-> S-Adenosyl-homocysteine + H+ + Protein N6-methyl-L-lysine  (cytosol)

62. S-Adenosyl-L-methionine:cytochrome-c-L-lysine N6-methyltransferase (rxn06804_c), EC 2.1.1.43, 2.1.1.59, 2.1.1.60
   S-Adenosyl-L-methionine + Protein N6-methyl-L-lysine <-> S-Adenosyl-homocysteine + H+ + Protein N6,N6-dimethyl-L-lysine  (cytosol)

63. S-Adenosyl-L-methionine:cytochrome-c-L-lysine N6-methyltransferase (rxn06805_c), EC 2.1.1.43, 2.1.1.59, 2.1.1.60
   S-Adenosyl-L-methionine + Protein N6,N6-dimethyl-L-lysine <-> S-Adenosyl-homocysteine + H+ + Protein N6,N6,N6-trimethyl-L-lysine  (cytosol)

64. S Adenosyl L Methionine Cytochrome C L Lysine N6 Methyltransferase (rxn31454_c), EC 2.1.1.43, 2.1.1.59, 2.1.1.60
   S-Adenosyl-L-methionine + Protein N6,N6-dimethyl-L-lysine <-> S-Adenosyl-homocysteine + H+ + Protein N6,N6,N6-trimethyl-L-lysine  (cytosol)

65. Pipecolate Oxidase (rxn20015_c), EC 1.5.3.7
   O2 + L-Pipecolate -> H2O2 + H+ + delta1-Piperideine-6-L-carboxylate  (cytosol)

66. Pipecolate Oxidase (rxn20016_c), EC 1.5.3.7
   O2 + L-Pipecolate -> H2O2 + H+ + delta1-Piperideine-6-L-carboxylate  (cytosol)

67. 2-Oxoadipate:Lipoamde 2-Oxidoreductase(Decarboxylating And Acceptor-Succinylating) (rxn39315_c)
   H+ + 2-Oxoadipate + Enzyme N6-(lipoyl)lysine <-> CO2 + S-Glutaryldihydrolipoamide-E  (cytosol)

68. Glutaryl-Coa:Dihydrolipoamide S-Succinyltransferase (rxn39347_c)
   Glutaryl-CoA + Dihydrolipoamide-E <-> CoA + S-Glutaryldihydrolipoamide-E  (cytosol)

69. Gtp:5-Hydroxy-L-Lysine O-Phosphotransferase (rxn39395_c)
   GTP + (2S,5R)-2,6-diamino-5-hydroxyhexanoate <-> GDP + H+ + 5-Phosphonooxy-L-lysine  (cytosol)

70. (5R)-5-phosphonooxy-L-lysine phosphate-lyase (deaminating; (S)-2-amino-6-oxohexanoate-forming) (rxn40116_c), EC 4.2.3.134
   H2O + 5-Phosphonooxy-L-lysine -> Phosphate + NH3 + Allysine  (cytosol)